One subsystem of AGORA2 Staphylococcus aureus M0200, a genome-scale metabolic model of Staphylococcus aureus M0200, version 2.01: 11 reactions and 10 genes.

1. acyl-carrier protein synthase, EC 2.7.8.7
   apoprotein + CoA -> acyl carrier protein + H+ + adenosine 3,5-bismonophosphate(4-)  (cytosol)
   Genes: UGC_RS04220
   MetaNetX MNXR81542

2. 3-methyl-2-oxobutanoate hydroxymethyltransferase, EC 2.1.2.11
   3-methyl-2-oxobutanoate + H2O + 5,10-Methylenetetrahydrofolate -> 2-Dehydropantoate + 5,6,7,8-Tetrahydrofolate  (cytosol)
   Genes: 1158514.3.2159.peg
   MetaNetX MNXR3626

3. 2-dehydropantoate 2-reductase, EC 1.1.1.169
   2-Dehydropantoate + H+ + NADPH -> NADP+ + (R)-Pantoate  (cytosol)
   Genes: 1158514.3.2006.peg or 1158514.3.2160.peg

4. pantothenate synthase, EC 6.3.2.1
   beta-alanine + ATP + (R)-Pantoate -> AMP + H+ + (R)-Pantothenate + Diphosphate  (cytosol)
   Genes: 1158514.3.2158.peg
   MetaNetX MNXR4088

5. Pantothenate Kinase, EC 2.7.1.33
   ATP + (R)-Pantothenate -> D-4-Phosphopantothenate + ADP + H+  (cytosol)
   Genes: 1158514.3.1686_8.peg
   Rhea 16376; KEGG R03018; MetaNetX MNXR103050

6. Phosphopantothenate-Cysteine Ligase, EC 6.3.2.-, 6.3.2.5
   D-4-Phosphopantothenate + ATP + L-cysteine -> N-((R)-4-Phosphopantothenoyl)-L-cysteine + AMP + H+ + Diphosphate  (cytosol)
   Genes: UGC_RS13410
   Rhea 25159; KEGG R04230; MetaNetX MNXR103120

7. Phosphopantothenoylcysteine Decarboxylase, EC 4.1.1.36
   N-((R)-4-Phosphopantothenoyl)-L-cysteine + H+ -> CO2 + Pantetheine 4-phosphate  (cytosol)
   Genes: 1158514.3.730.peg
   Rhea 16796; KEGG R03269; MetaNetX MNXR103098

8. Phosphopantetheine Adenylyltransferase (Ec 2.7.7.3)
   ATP + H+ + Pantetheine 4-phosphate -> Dephospho-CoA + Diphosphate  (cytosol)
   Genes: 1158514.3.641_15.peg
   MetaNetX MNXR4514

9. Dephospho Coenzyme A Kinase, EC 2.7.1.24
   ATP + Dephospho-CoA -> ADP + CoA + H+  (cytosol)
   Genes: 1158514.3.1258_12.peg
   Rhea 18248; KEGG R00130; MetaNetX MNXR97762

10. ATP:Pantothenate 4-Phosphotransferase, EC 2.7.1.33
   ATP + pantetheine <-> ADP + H+ + Pantetheine 4-phosphate  (cytosol)
   Genes: 1158514.3.1686_8.peg
   MetaNetX MNXR5843

11. (R)-4-Phosphopantothenate:L-Cysteine Ligase Ec:6.3.2.5
   D-4-Phosphopantothenate + CTP + L-cysteine -> N-((R)-4-Phosphopantothenoyl)-L-cysteine + CMP + H+ + Diphosphate  (cytosol)
   Genes: 1158514.3.730.peg
   MetaNetX MNXR4400

Subsystem: CoA synthesis